Probable phospholipid-transporting ATPase IIA (gene ATP9A, UniProt O75110, HMDBP01220, locus 20q13.2); also called ATPase class II type 9A (part 11 of 22)

Organism: Homo sapiens

Associated metabolites
PC(DiMe(13,5)/20:4(5Z,8Z,11Z,14Z)-OH(20)); PC(DiMe(13,5)/20:4(6E,8Z,11Z,13E)-2OH(5S,15S)); PC(DiMe(13,5)/20:4(6E,8Z,11Z,14Z)+=O(5)); PC(DiMe(13,5)/20:4(6E,8Z,11Z,14Z)-OH(5S)); PC(DiMe(13,5)/20:4(6Z,8E,10E,14Z)-2OH(5S,12R)); PC(DiMe(13,5)/20:4(7E,9E,11Z,13E)-3OH(5S,6R,15S)); PC(DiMe(13,5)/20:4(8Z,11Z,14Z,17Z)-2OH(5S,6R)); PC(DiMe(13,5)/20:5(5Z,8Z,10E,14Z,17Z)-OH(12)); PC(DiMe(13,5)/20:5(5Z,8Z,11Z,14Z,16E)-OH(18)); PC(DiMe(13,5)/20:5(5Z,8Z,11Z,14Z,16E)-OH(18R)); PC(DiMe(13,5)/20:5(6E,8Z,11Z,14Z,17Z)-OH(5)); PC(DiMe(13,5)/20:5(7Z,9Z,11E,13E,17Z)-3OH(5,6,15)); PC(DiMe(13,5)/22:5(4Z,7Z,10Z,13Z,19Z)-O(16,17)); PC(DiMe(13,5)/22:6(4Z,7Z,10Z,12E,16Z,19Z)-OH(14)); PC(DiMe(13,5)/22:6(4Z,7Z,10Z,13E,15E,19Z)-OH(17)); PC(DiMe(13,5)/22:6(4Z,7Z,11E,13Z,15E,19Z)-2OH(10S,17)); PC(DiMe(13,5)/22:6(4Z,8Z,10Z,13Z,16Z,19Z)-OH(7)); PC(DiMe(13,5)/22:6(5Z,7Z,10Z,13Z,16Z,19Z)-OH(4)); PC(DiMe(13,5)/22:6(5Z,8E,10Z,13Z,15E,19Z)-2OH(7S, 17S)); PC(DiMe(13,5)/5-iso PGF2VI); PC(DiMe(13,5)/6 keto-PGF1alpha); PC(DiMe(13,5)/DiMe(11,3)); PC(DiMe(13,5)/DiMe(11,5)); PC(DiMe(13,5)/DiMe(13,5)); PC(DiMe(13,5)/DiMe(9,3)); PC(DiMe(13,5)/DiMe(9,5)); PC(DiMe(13,5)/LTE4); PC(DiMe(13,5)/MonoMe(11,3)); PC(DiMe(13,5)/MonoMe(11,5)); PC(DiMe(13,5)/MonoMe(13,5)); PC(DiMe(13,5)/MonoMe(9,5)); PC(DiMe(13,5)/PGD1); PC(DiMe(13,5)/PGD2); PC(DiMe(13,5)/PGE1); PC(DiMe(13,5)/PGE2); PC(DiMe(13,5)/PGF1alpha); PC(DiMe(13,5)/PGF2alpha); PC(DiMe(13,5)/PGJ2); PC(DiMe(13,5)/TXB2); PC(DiMe(9,3)/18:1(12Z)-2OH(9,10)); PC(DiMe(9,3)/18:1(12Z)-O(9S,10R)); PC(DiMe(9,3)/18:1(9Z)-O(12,13)); PC(DiMe(9,3)/18:2(10E,12Z)+=O(9)); PC(DiMe(9,3)/18:2(9Z,11E)+=O(13)); PC(DiMe(9,3)/18:3(10,12,15)-OH(9)); PC(DiMe(9,3)/18:3(9,11,15)-OH(13)); PC(DiMe(9,3)/20:3(5Z,11Z,14Z)-O(8,9)); PC(DiMe(9,3)/20:3(5Z,8Z,11Z)-O(14R,15S)); PC(DiMe(9,3)/20:3(5Z,8Z,14Z)-O(11S,12R)); PC(DiMe(9,3)/20:3(6,8,11)-OH(5)); PC(DiMe(9,3)/20:3(8Z,11Z,14Z)-2OH(5,6)); PC(DiMe(9,3)/20:3(8Z,11Z,14Z)-O(5,6)); PC(DiMe(9,3)/20:4(5E,8Z,12Z,14Z)-OH(11R)); PC(DiMe(9,3)/20:4(5Z,7E,11Z,14Z)-OH(9)); PC(DiMe(9,3)/20:4(5Z,8Z,10E,14Z)-OH(12S)); PC(DiMe(9,3)/20:4(5Z,8Z,11Z,13E)+=O(15)); PC(DiMe(9,3)/20:4(5Z,8Z,11Z,13E)-OH(15S)); PC(DiMe(9,3)/20:4(5Z,8Z,11Z,14Z)-OH(16R)); PC(DiMe(9,3)/20:4(5Z,8Z,11Z,14Z)-OH(17)); PC(DiMe(9,3)/20:4(5Z,8Z,11Z,14Z)-OH(18R)); PC(DiMe(9,3)/20:4(5Z,8Z,11Z,14Z)-OH(19S)); PC(DiMe(9,3)/20:4(5Z,8Z,11Z,14Z)-OH(20)); PC(DiMe(9,3)/20:4(6E,8Z,11Z,13E)-2OH(5S,15S)); PC(DiMe(9,3)/20:4(6E,8Z,11Z,14Z)+=O(5)); PC(DiMe(9,3)/20:4(6E,8Z,11Z,14Z)-OH(5S)); PC(DiMe(9,3)/20:4(6Z,8E,10E,14Z)-2OH(5S,12R)); PC(DiMe(9,3)/20:4(7E,9E,11Z,13E)-3OH(5S,6R,15S)); PC(DiMe(9,3)/20:4(8Z,11Z,14Z,17Z)-2OH(5S,6R)); PC(DiMe(9,3)/20:5(5Z,8Z,10E,14Z,17Z)-OH(12)); PC(DiMe(9,3)/20:5(5Z,8Z,11Z,14Z,16E)-OH(18)); PC(DiMe(9,3)/20:5(5Z,8Z,11Z,14Z,16E)-OH(18R)); PC(DiMe(9,3)/20:5(6E,8Z,11Z,14Z,17Z)-OH(5)); PC(DiMe(9,3)/20:5(7Z,9Z,11E,13E,17Z)-3OH(5,6,15)); PC(DiMe(9,3)/22:5(4Z,7Z,10Z,13Z,19Z)-O(16,17)); PC(DiMe(9,3)/22:6(4Z,7Z,10Z,12E,16Z,19Z)-OH(14)); PC(DiMe(9,3)/22:6(4Z,7Z,10Z,13E,15E,19Z)-OH(17)); PC(DiMe(9,3)/22:6(4Z,7Z,11E,13Z,15E,19Z)-2OH(10S,17)); PC(DiMe(9,3)/22:6(4Z,8Z,10Z,13Z,16Z,19Z)-OH(7)); PC(DiMe(9,3)/22:6(5Z,7Z,10Z,13Z,16Z,19Z)-OH(4)); PC(DiMe(9,3)/22:6(5Z,8E,10Z,13Z,15E,19Z)-2OH(7S, 17S)); PC(DiMe(9,3)/5-iso PGF2VI); PC(DiMe(9,3)/6 keto-PGF1alpha); PC(DiMe(9,3)/DiMe(11,3)); PC(DiMe(9,3)/DiMe(11,5)); PC(DiMe(9,3)/DiMe(13,5)); PC(DiMe(9,3)/DiMe(9,3)); PC(DiMe(9,3)/DiMe(9,5)); PC(DiMe(9,3)/LTE4); PC(DiMe(9,3)/MonoMe(11,3)); PC(DiMe(9,3)/MonoMe(11,5)); PC(DiMe(9,3)/MonoMe(13,5)); PC(DiMe(9,3)/MonoMe(9,5)); PC(DiMe(9,3)/PGD1); PC(DiMe(9,3)/PGD2); PC(DiMe(9,3)/PGE1); PC(DiMe(9,3)/PGE2); PC(DiMe(9,3)/PGF1alpha); PC(DiMe(9,3)/PGF2alpha); PC(DiMe(9,3)/PGJ2); PC(DiMe(9,3)/TXB2); PC(DiMe(9,5)/18:1(12Z)-2OH(9,10)); PC(DiMe(9,5)/18:1(12Z)-O(9S,10R)); PC(DiMe(9,5)/18:1(9Z)-O(12,13)); PC(DiMe(9,5)/18:2(10E,12Z)+=O(9)); PC(DiMe(9,5)/18:2(9Z,11E)+=O(13)); PC(DiMe(9,5)/18:3(10,12,15)-OH(9)); PC(DiMe(9,5)/18:3(9,11,15)-OH(13)); PC(DiMe(9,5)/20:3(5Z,11Z,14Z)-O(8,9)); PC(DiMe(9,5)/20:3(5Z,8Z,11Z)-O(14R,15S)); PC(DiMe(9,5)/20:3(5Z,8Z,14Z)-O(11S,12R)); PC(DiMe(9,5)/20:3(6,8,11)-OH(5)); PC(DiMe(9,5)/20:3(8Z,11Z,14Z)-2OH(5,6)); PC(DiMe(9,5)/20:3(8Z,11Z,14Z)-O(5,6)); PC(DiMe(9,5)/20:4(5E,8Z,12Z,14Z)-OH(11R)); PC(DiMe(9,5)/20:4(5Z,7E,11Z,14Z)-OH(9)); PC(DiMe(9,5)/20:4(5Z,8Z,10E,14Z)-OH(12S)); PC(DiMe(9,5)/20:4(5Z,8Z,11Z,13E)+=O(15)); PC(DiMe(9,5)/20:4(5Z,8Z,11Z,13E)-OH(15S)); PC(DiMe(9,5)/20:4(5Z,8Z,11Z,14Z)-OH(16R)); PC(DiMe(9,5)/20:4(5Z,8Z,11Z,14Z)-OH(17)); PC(DiMe(9,5)/20:4(5Z,8Z,11Z,14Z)-OH(18R)); PC(DiMe(9,5)/20:4(5Z,8Z,11Z,14Z)-OH(19S)); PC(DiMe(9,5)/20:4(5Z,8Z,11Z,14Z)-OH(20)); PC(DiMe(9,5)/20:4(6E,8Z,11Z,13E)-2OH(5S,15S)); PC(DiMe(9,5)/20:4(6E,8Z,11Z,14Z)+=O(5)); PC(DiMe(9,5)/20:4(6E,8Z,11Z,14Z)-OH(5S)); PC(DiMe(9,5)/20:4(6Z,8E,10E,14Z)-2OH(5S,12R)); PC(DiMe(9,5)/20:4(7E,9E,11Z,13E)-3OH(5S,6R,15S)); PC(DiMe(9,5)/20:4(8Z,11Z,14Z,17Z)-2OH(5S,6R)); PC(DiMe(9,5)/20:5(5Z,8Z,10E,14Z,17Z)-OH(12)); PC(DiMe(9,5)/20:5(5Z,8Z,11Z,14Z,16E)-OH(18)); PC(DiMe(9,5)/20:5(5Z,8Z,11Z,14Z,16E)-OH(18R)); PC(DiMe(9,5)/20:5(6E,8Z,11Z,14Z,17Z)-OH(5)); PC(DiMe(9,5)/20:5(7Z,9Z,11E,13E,17Z)-3OH(5,6,15)); PC(DiMe(9,5)/22:5(4Z,7Z,10Z,13Z,19Z)-O(16,17)); PC(DiMe(9,5)/22:6(4Z,7Z,10Z,12E,16Z,19Z)-OH(14)); PC(DiMe(9,5)/22:6(4Z,7Z,10Z,13E,15E,19Z)-OH(17)); PC(DiMe(9,5)/22:6(4Z,7Z,11E,13Z,15E,19Z)-2OH(10S,17)); PC(DiMe(9,5)/22:6(4Z,8Z,10Z,13Z,16Z,19Z)-OH(7)); PC(DiMe(9,5)/22:6(5Z,7Z,10Z,13Z,16Z,19Z)-OH(4)); PC(DiMe(9,5)/22:6(5Z,8E,10Z,13Z,15E,19Z)-2OH(7S, 17S)); PC(DiMe(9,5)/5-iso PGF2VI); PC(DiMe(9,5)/6 keto-PGF1alpha); PC(DiMe(9,5)/DiMe(11,3)); PC(DiMe(9,5)/DiMe(11,5)); PC(DiMe(9,5)/DiMe(13,5)); PC(DiMe(9,5)/DiMe(9,3)); PC(DiMe(9,5)/DiMe(9,5)); PC(DiMe(9,5)/LTE4); PC(DiMe(9,5)/MonoMe(11,3)); PC(DiMe(9,5)/MonoMe(11,5)); PC(DiMe(9,5)/MonoMe(13,5)); PC(DiMe(9,5)/MonoMe(9,5)); PC(DiMe(9,5)/PGD1); PC(DiMe(9,5)/PGD2); PC(DiMe(9,5)/PGE1); PC(DiMe(9,5)/PGE2); PC(DiMe(9,5)/PGF1alpha); PC(DiMe(9,5)/PGF2alpha); PC(DiMe(9,5)/PGJ2); PC(DiMe(9,5)/TXB2); PC(LTE4/14:0); PC(LTE4/14:1(9Z)); PC(LTE4/15:0); PC(LTE4/16:0); PC(LTE4/16:1(9Z)); PC(LTE4/17:0); PC(LTE4/18:0); PC(LTE4/18:1(11Z)); PC(LTE4/18:1(9Z)); PC(LTE4/18:2(9Z,12Z)); PC(LTE4/18:3(6Z,9Z,12Z)); PC(LTE4/18:3(9Z,12Z,15Z)); PC(LTE4/18:4(6Z,9Z,12Z,15Z)); PC(LTE4/20:0); PC(LTE4/20:1(11Z)); PC(LTE4/20:2(11Z,14Z)); PC(LTE4/20:3(5Z,8Z,11Z)); PC(LTE4/20:3(8Z,11Z,14Z)); PC(LTE4/20:4(5Z,8Z,11Z,14Z)); PC(LTE4/20:4(8Z,11Z,14Z,17Z)); PC(LTE4/20:5(5Z,8Z,11Z,14Z,17Z)); PC(LTE4/22:0); PC(LTE4/22:1(13Z)); PC(LTE4/22:2(13Z,16Z)); PC(LTE4/22:3(10Z,13Z,16Z)); PC(LTE4/22:4(7Z,10Z,13Z,16Z)); PC(LTE4/22:5(4Z,7Z,10Z,13Z,16Z)); PC(LTE4/22:5(7Z,10Z,13Z,16Z,19Z)); PC(LTE4/22:6(4Z,7Z,10Z,13Z,16Z,19Z)); PC(LTE4/24:0); PC(LTE4/24:1(15Z)); PC(LTE4/2:0); PC(LTE4/DiMe(11,3)); PC(LTE4/DiMe(11,5)); PC(LTE4/DiMe(13,5)); PC(LTE4/DiMe(9,3)); PC(LTE4/DiMe(9,5)); PC(LTE4/P-16:0); PC(LTE4/P-18:0); PC(LTE4/P-18:1(11Z)); PC(LTE4/P-18:1(9Z)); PC(MonoMe(11,3)/DiMe(11,3)); PC(MonoMe(11,3)/DiMe(11,5)); PC(MonoMe(11,3)/DiMe(13,5)); PC(MonoMe(11,3)/DiMe(9,3)); PC(MonoMe(11,3)/DiMe(9,5)); PC(MonoMe(11,3)/MonoMe(11,3)); PC(MonoMe(11,3)/MonoMe(11,5)); PC(MonoMe(11,3)/MonoMe(13,5)); PC(MonoMe(11,3)/MonoMe(9,5)); PC(MonoMe(11,5)/DiMe(11,3)); PC(MonoMe(11,5)/DiMe(11,5)); PC(MonoMe(11,5)/DiMe(13,5)); PC(MonoMe(11,5)/DiMe(9,3)); PC(MonoMe(11,5)/DiMe(9,5)); PC(MonoMe(11,5)/MonoMe(11,3)); PC(MonoMe(11,5)/MonoMe(11,5)); PC(MonoMe(11,5)/MonoMe(13,5)); PC(MonoMe(11,5)/MonoMe(9,5)); PC(MonoMe(13,5)/DiMe(11,3)); PC(MonoMe(13,5)/DiMe(11,5)); PC(MonoMe(13,5)/DiMe(13,5)); PC(MonoMe(13,5)/DiMe(9,3)); PC(MonoMe(13,5)/DiMe(9,5)); PC(MonoMe(13,5)/MonoMe(11,3)); PC(MonoMe(13,5)/MonoMe(11,5)); PC(MonoMe(13,5)/MonoMe(13,5)); PC(MonoMe(13,5)/MonoMe(9,5)); PC(MonoMe(9,5)/DiMe(11,3)); PC(MonoMe(9,5)/DiMe(11,5)); PC(MonoMe(9,5)/DiMe(13,5)); PC(MonoMe(9,5)/DiMe(9,3)); PC(MonoMe(9,5)/DiMe(9,5)); PC(MonoMe(9,5)/MonoMe(11,3)); PC(MonoMe(9,5)/MonoMe(11,5)); PC(MonoMe(9,5)/MonoMe(13,5)); PC(MonoMe(9,5)/MonoMe(9,5)); PC(O-16:0/20:3(8Z,11Z,14Z)); PC(O-16:0/20:5(5Z,8Z,11Z,14Z,17Z)); PC(P-16:0/18:1(12Z)-2OH(9,10)); PC(P-16:0/18:1(12Z)-O(9S,10R)); PC(P-16:0/18:1(9Z)-O(12,13)); PC(P-16:0/18:2(10E,12Z)+=O(9)); PC(P-16:0/18:2(9Z,11E)+=O(13)); PC(P-16:0/18:3(10,12,15)-OH(9)); PC(P-16:0/18:3(9,11,15)-OH(13)); PC(P-16:0/20:3(5Z,11Z,14Z)-O(8,9)); PC(P-16:0/20:3(5Z,8Z,11Z)-O(14R,15S)); PC(P-16:0/20:3(5Z,8Z,14Z)-O(11S,12R)); PC(P-16:0/20:3(6,8,11)-OH(5)); PC(P-16:0/20:3(8Z,11Z,14Z)-2OH(5,6)); PC(P-16:0/20:3(8Z,11Z,14Z)-O(5,6)); PC(P-16:0/20:4(5E,8Z,12Z,14Z)-OH(11R)); PC(P-16:0/20:4(5Z,7E,11Z,14Z)-OH(9)); PC(P-16:0/20:4(5Z,8Z,10E,14Z)-OH(12S)); PC(P-16:0/20:4(5Z,8Z,11Z,13E)+=O(15)); PC(P-16:0/20:4(5Z,8Z,11Z,13E)-OH(15S)); PC(P-16:0/20:4(5Z,8Z,11Z,14Z)-OH(16R)); PC(P-16:0/20:4(5Z,8Z,11Z,14Z)-OH(17)); PC(P-16:0/20:4(5Z,8Z,11Z,14Z)-OH(18R)); PC(P-16:0/20:4(5Z,8Z,11Z,14Z)-OH(19S)); PC(P-16:0/20:4(5Z,8Z,11Z,14Z)-OH(20)); PC(P-16:0/20:4(6E,8Z,11Z,13E)-2OH(5S,15S)); PC(P-16:0/20:4(6E,8Z,11Z,14Z)+=O(5)); PC(P-16:0/20:4(6E,8Z,11Z,14Z)-OH(5S)); PC(P-16:0/20:4(6Z,8E,10E,14Z)-2OH(5S,12R)); PC(P-16:0/20:4(7E,9E,11Z,13E)-3OH(5S,6R,15S)); PC(P-16:0/20:4(8Z,11Z,14Z,17Z)-2OH(5S,6R)); PC(P-16:0/20:5(5Z,8Z,10E,14Z,17Z)-OH(12)); PC(P-16:0/20:5(5Z,8Z,11Z,14Z,16E)-OH(18)); PC(P-16:0/20:5(5Z,8Z,11Z,14Z,16E)-OH(18R)); PC(P-16:0/20:5(6E,8Z,11Z,14Z,17Z)-OH(5)); PC(P-16:0/20:5(7Z,9Z,11E,13E,17Z)-3OH(5,6,15)); PC(P-16:0/22:5(4Z,7Z,10Z,13Z,19Z)-O(16,17)); PC(P-16:0/22:6(4Z,7Z,10Z,12E,16Z,19Z)-OH(14)); PC(P-16:0/22:6(4Z,7Z,10Z,13E,15E,19Z)-OH(17)); PC(P-16:0/22:6(4Z,7Z,11E,13Z,15E,19Z)-2OH(10S,17)); PC(P-16:0/22:6(4Z,8Z,10Z,13Z,16Z,19Z)-OH(7)); PC(P-16:0/22:6(5Z,7Z,10Z,13Z,16Z,19Z)-OH(4)); PC(P-16:0/22:6(5Z,8E,10Z,13Z,15E,19Z)-2OH(7S, 17S)); PC(P-16:0/5-iso PGF2VI); PC(P-16:0/6 keto-PGF1alpha); PC(P-16:0/LTE4); PC(P-16:0/PGD1); PC(P-16:0/PGD2); PC(P-16:0/PGE1); PC(P-16:0/PGE2); PC(P-16:0/PGF1alpha); PC(P-16:0/PGF2alpha); PC(P-16:0/PGJ2); PC(P-16:0/TXB2); PC(P-18:0/18:1(12Z)-2OH(9,10)); PC(P-18:0/18:1(12Z)-O(9S,10R)); PC(P-18:0/18:1(9Z)-O(12,13)); PC(P-18:0/18:2(10E,12Z)+=O(9)); PC(P-18:0/18:2(9Z,11E)+=O(13)); PC(P-18:0/18:3(10,12,15)-OH(9)); PC(P-18:0/18:3(9,11,15)-OH(13)); PC(P-18:0/20:3(5Z,11Z,14Z)-O(8,9)); PC(P-18:0/20:3(5Z,8Z,11Z)-O(14R,15S)); PC(P-18:0/20:3(5Z,8Z,14Z)-O(11S,12R)); PC(P-18:0/20:3(6,8,11)-OH(5)); PC(P-18:0/20:3(8Z,11Z,14Z)-2OH(5,6)); PC(P-18:0/20:3(8Z,11Z,14Z)-O(5,6)); PC(P-18:0/20:4(5E,8Z,12Z,14Z)-OH(11R)); PC(P-18:0/20:4(5Z,7E,11Z,14Z)-OH(9)); PC(P-18:0/20:4(5Z,8Z,10E,14Z)-OH(12S)); PC(P-18:0/20:4(5Z,8Z,11Z,13E)+=O(15)); PC(P-18:0/20:4(5Z,8Z,11Z,13E)-OH(15S)); PC(P-18:0/20:4(5Z,8Z,11Z,14Z)-OH(16R)); PC(P-18:0/20:4(5Z,8Z,11Z,14Z)-OH(17)); PC(P-18:0/20:4(5Z,8Z,11Z,14Z)-OH(18R)); PC(P-18:0/20:4(5Z,8Z,11Z,14Z)-OH(19S)); PC(P-18:0/20:4(5Z,8Z,11Z,14Z)-OH(20)); PC(P-18:0/20:4(6E,8Z,11Z,13E)-2OH(5S,15S)); PC(P-18:0/20:4(6E,8Z,11Z,14Z)+=O(5)); PC(P-18:0/20:4(6E,8Z,11Z,14Z)-OH(5S)); PC(P-18:0/20:4(6Z,8E,10E,14Z)-2OH(5S,12R)); PC(P-18:0/20:4(7E,9E,11Z,13E)-3OH(5S,6R,15S)); PC(P-18:0/20:4(8Z,11Z,14Z,17Z)-2OH(5S,6R)); PC(P-18:0/20:5(5Z,8Z,10E,14Z,17Z)-OH(12)); PC(P-18:0/20:5(5Z,8Z,11Z,14Z,16E)-OH(18)); PC(P-18:0/20:5(5Z,8Z,11Z,14Z,16E)-OH(18R)); PC(P-18:0/20:5(6E,8Z,11Z,14Z,17Z)-OH(5)); PC(P-18:0/20:5(7Z,9Z,11E,13E,17Z)-3OH(5,6,15)); PC(P-18:0/22:5(4Z,7Z,10Z,13Z,19Z)-O(16,17)); PC(P-18:0/22:6(4Z,7Z,10Z,12E,16Z,19Z)-OH(14)); PC(P-18:0/22:6(4Z,7Z,10Z,13E,15E,19Z)-OH(17)); PC(P-18:0/22:6(4Z,7Z,11E,13Z,15E,19Z)-2OH(10S,17)); PC(P-18:0/22:6(4Z,8Z,10Z,13Z,16Z,19Z)-OH(7)); PC(P-18:0/22:6(5Z,7Z,10Z,13Z,16Z,19Z)-OH(4)); PC(P-18:0/22:6(5Z,8E,10Z,13Z,15E,19Z)-2OH(7S, 17S)); PC(P-18:0/5-iso PGF2VI); PC(P-18:0/6 keto-PGF1alpha); PC(P-18:0/LTE4); PC(P-18:0/PGD1); PC(P-18:0/PGD2); PC(P-18:0/PGE1); PC(P-18:0/PGE2); PC(P-18:0/PGF1alpha); PC(P-18:0/PGF2alpha); PC(P-18:0/PGJ2); PC(P-18:0/TXB2); PC(P-18:1(11Z)/18:1(12Z)-2OH(9,10)); PC(P-18:1(11Z)/18:1(12Z)-O(9S,10R)); PC(P-18:1(11Z)/18:1(9Z)-O(12,13)); PC(P-18:1(11Z)/18:2(10E,12Z)+=O(9)); PC(P-18:1(11Z)/18:2(9Z,11E)+=O(13)); PC(P-18:1(11Z)/18:3(10,12,15)-OH(9)); PC(P-18:1(11Z)/18:3(9,11,15)-OH(13)); PC(P-18:1(11Z)/20:3(5Z,11Z,14Z)-O(8,9)); PC(P-18:1(11Z)/20:3(5Z,8Z,11Z)-O(14R,15S)); PC(P-18:1(11Z)/20:3(5Z,8Z,14Z)-O(11S,12R)); PC(P-18:1(11Z)/20:3(6,8,11)-OH(5)); PC(P-18:1(11Z)/20:3(8Z,11Z,14Z)-2OH(5,6)); PC(P-18:1(11Z)/20:3(8Z,11Z,14Z)-O(5,6)); PC(P-18:1(11Z)/20:4(5E,8Z,12Z,14Z)-OH(11R)); PC(P-18:1(11Z)/20:4(5Z,7E,11Z,14Z)-OH(9)); PC(P-18:1(11Z)/20:4(5Z,8Z,10E,14Z)-OH(12S)); PC(P-18:1(11Z)/20:4(5Z,8Z,11Z,13E)+=O(15)); PC(P-18:1(11Z)/20:4(5Z,8Z,11Z,13E)-OH(15S)); PC(P-18:1(11Z)/20:4(5Z,8Z,11Z,14Z)-OH(16R)); PC(P-18:1(11Z)/20:4(5Z,8Z,11Z,14Z)-OH(17)); PC(P-18:1(11Z)/20:4(5Z,8Z,11Z,14Z)-OH(18R)); PC(P-18:1(11Z)/20:4(5Z,8Z,11Z,14Z)-OH(19S)); PC(P-18:1(11Z)/20:4(5Z,8Z,11Z,14Z)-OH(20)); PC(P-18:1(11Z)/20:4(6E,8Z,11Z,13E)-2OH(5S,15S)); PC(P-18:1(11Z)/20:4(6E,8Z,11Z,14Z)+=O(5)); PC(P-18:1(11Z)/20:4(6E,8Z,11Z,14Z)-OH(5S)); PC(P-18:1(11Z)/20:4(6Z,8E,10E,14Z)-2OH(5S,12R)); PC(P-18:1(11Z)/20:4(7E,9E,11Z,13E)-3OH(5S,6R,15S)); PC(P-18:1(11Z)/20:4(8Z,11Z,14Z,17Z)-2OH(5S,6R)); PC(P-18:1(11Z)/20:5(5Z,8Z,10E,14Z,17Z)-OH(12)); PC(P-18:1(11Z)/20:5(5Z,8Z,11Z,14Z,16E)-OH(18)); PC(P-18:1(11Z)/20:5(5Z,8Z,11Z,14Z,16E)-OH(18R)); PC(P-18:1(11Z)/20:5(6E,8Z,11Z,14Z,17Z)-OH(5)); PC(P-18:1(11Z)/20:5(7Z,9Z,11E,13E,17Z)-3OH(5,6,15)); PC(P-18:1(11Z)/22:5(4Z,7Z,10Z,13Z,19Z)-O(16,17)); PC(P-18:1(11Z)/22:6(4Z,7Z,10Z,12E,16Z,19Z)-OH(14)); PC(P-18:1(11Z)/22:6(4Z,7Z,10Z,13E,15E,19Z)-OH(17)); PC(P-18:1(11Z)/22:6(4Z,7Z,11E,13Z,15E,19Z)-2OH(10S,17)); PC(P-18:1(11Z)/22:6(4Z,8Z,10Z,13Z,16Z,19Z)-OH(7)); PC(P-18:1(11Z)/22:6(5Z,7Z,10Z,13Z,16Z,19Z)-OH(4)); PC(P-18:1(11Z)/22:6(5Z,8E,10Z,13Z,15E,19Z)-2OH(7S, 17S)); PC(P-18:1(11Z)/5-iso PGF2VI); PC(P-18:1(11Z)/6 keto-PGF1alpha); PC(P-18:1(11Z)/LTE4); PC(P-18:1(11Z)/PGD1); PC(P-18:1(11Z)/PGD2); PC(P-18:1(11Z)/PGE1); PC(P-18:1(11Z)/PGE2); PC(P-18:1(11Z)/PGF1alpha); PC(P-18:1(11Z)/PGF2alpha); PC(P-18:1(11Z)/PGJ2); PC(P-18:1(11Z)/TXB2); PC(P-18:1(9Z)/18:1(12Z)-2OH(9,10)); PC(P-18:1(9Z)/18:1(12Z)-O(9S,10R)); PC(P-18:1(9Z)/18:1(9Z)-O(12,13)); PC(P-18:1(9Z)/18:2(10E,12Z)+=O(9)); PC(P-18:1(9Z)/18:2(9Z,11E)+=O(13)); PC(P-18:1(9Z)/18:3(10,12,15)-OH(9)); PC(P-18:1(9Z)/18:3(9,11,15)-OH(13)); PC(P-18:1(9Z)/20:3(5Z,11Z,14Z)-O(8,9)); PC(P-18:1(9Z)/20:3(5Z,8Z,11Z)-O(14R,15S)); PC(P-18:1(9Z)/20:3(5Z,8Z,14Z)-O(11S,12R)); PC(P-18:1(9Z)/20:3(6,8,11)-OH(5)); PC(P-18:1(9Z)/20:3(8Z,11Z,14Z)-2OH(5,6)); PC(P-18:1(9Z)/20:3(8Z,11Z,14Z)-O(5,6)); PC(P-18:1(9Z)/20:4(5E,8Z,12Z,14Z)-OH(11R)); PC(P-18:1(9Z)/20:4(5Z,7E,11Z,14Z)-OH(9)); PC(P-18:1(9Z)/20:4(5Z,8Z,10E,14Z)-OH(12S)); PC(P-18:1(9Z)/20:4(5Z,8Z,11Z,13E)+=O(15)); PC(P-18:1(9Z)/20:4(5Z,8Z,11Z,13E)-OH(15S)); PC(P-18:1(9Z)/20:4(5Z,8Z,11Z,14Z)-OH(16R)); PC(P-18:1(9Z)/20:4(5Z,8Z,11Z,14Z)-OH(17)); PC(P-18:1(9Z)/20:4(5Z,8Z,11Z,14Z)-OH(18R)); PC(P-18:1(9Z)/20:4(5Z,8Z,11Z,14Z)-OH(19S)); PC(P-18:1(9Z)/20:4(5Z,8Z,11Z,14Z)-OH(20)); PC(P-18:1(9Z)/20:4(6E,8Z,11Z,13E)-2OH(5S,15S)); PC(P-18:1(9Z)/20:4(6E,8Z,11Z,14Z)+=O(5)); PC(P-18:1(9Z)/20:4(6E,8Z,11Z,14Z)-OH(5S)); PC(P-18:1(9Z)/20:4(6Z,8E,10E,14Z)-2OH(5S,12R)); PC(P-18:1(9Z)/20:4(7E,9E,11Z,13E)-3OH(5S,6R,15S)); PC(P-18:1(9Z)/20:4(8Z,11Z,14Z,17Z)-2OH(5S,6R)); PC(P-18:1(9Z)/20:5(5Z,8Z,10E,14Z,17Z)-OH(12)); PC(P-18:1(9Z)/20:5(5Z,8Z,11Z,14Z,16E)-OH(18)); PC(P-18:1(9Z)/20:5(5Z,8Z,11Z,14Z,16E)-OH(18R)); PC(P-18:1(9Z)/20:5(6E,8Z,11Z,14Z,17Z)-OH(5)); PC(P-18:1(9Z)/20:5(7Z,9Z,11E,13E,17Z)-3OH(5,6,15)); PC(P-18:1(9Z)/22:5(4Z,7Z,10Z,13Z,19Z)-O(16,17)); PC(P-18:1(9Z)/22:6(4Z,7Z,10Z,12E,16Z,19Z)-OH(14)); PC(P-18:1(9Z)/22:6(4Z,7Z,10Z,13E,15E,19Z)-OH(17)); PC(P-18:1(9Z)/22:6(4Z,7Z,11E,13Z,15E,19Z)-2OH(10S,17)); PC(P-18:1(9Z)/22:6(4Z,8Z,10Z,13Z,16Z,19Z)-OH(7)); PC(P-18:1(9Z)/22:6(5Z,7Z,10Z,13Z,16Z,19Z)-OH(4)); PC(P-18:1(9Z)/22:6(5Z,8E,10Z,13Z,15E,19Z)-2OH(7S, 17S)); PC(P-18:1(9Z)/5-iso PGF2VI); PC(P-18:1(9Z)/6 keto-PGF1alpha); PC(P-18:1(9Z)/LTE4); PC(P-18:1(9Z)/PGD1); PC(P-18:1(9Z)/PGD2); PC(P-18:1(9Z)/PGE1); PC(P-18:1(9Z)/PGE2); PC(P-18:1(9Z)/PGF1alpha); PC(P-18:1(9Z)/PGF2alpha); PC(P-18:1(9Z)/PGJ2); PC(P-18:1(9Z)/TXB2); PC(PGD1/14:0); PC(PGD1/14:1(9Z)); PC(PGD1/16:0); PC(PGD1/16:1(9Z)); PC(PGD1/17:0); PC(PGD1/18:0); PC(PGD1/18:1(11Z)); PC(PGD1/18:1(9Z)); PC(PGD1/18:2(9Z,12Z)); PC(PGD1/18:3(6Z,9Z,12Z)); PC(PGD1/18:3(9Z,12Z,15Z)); PC(PGD1/18:4(6Z,9Z,12Z,15Z)); PC(PGD1/20:0); PC(PGD1/20:1(11Z)); PC(PGD1/20:2(11Z,14Z)); PC(PGD1/20:3(5Z,8Z,11Z)); PC(PGD1/20:3(8Z,11Z,14Z)); PC(PGD1/20:4(5Z,8Z,11Z,14Z)); PC(PGD1/20:4(8Z,11Z,14Z,17Z)); PC(PGD1/20:5(5Z,8Z,11Z,14Z,17Z)); PC(PGD1/22:0); PC(PGD1/22:1(13Z)); PC(PGD1/22:2(13Z,16Z)); PC(PGD1/22:3(10Z,13Z,16Z)); PC(PGD1/22:4(7Z,10Z,13Z,16Z)); PC(PGD1/22:5(4Z,7Z,10Z,13Z,16Z)); PC(PGD1/22:5(7Z,10Z,13Z,16Z,19Z)); PC(PGD1/22:6(4Z,7Z,10Z,13Z,16Z,19Z)); PC(PGD1/24:0); PC(PGD1/24:1(15Z)); PC(PGD1/2:0); PC(PGD1/DiMe(11,3)); PC(PGD1/DiMe(11,5)); PC(PGD1/DiMe(13,5)); PC(PGD1/DiMe(9,3)); PC(PGD1/DiMe(9,5)); PC(PGD1/P-16:0); PC(PGD1/P-18:0); PC(PGD1/P-18:1(11Z)); PC(PGD1/P-18:1(9Z)); PC(PGD2/14:0); PC(PGD2/14:1(9Z)); PC(PGD2/15:0); PC(PGD2/16:0); PC(PGD2/16:1(9Z)); PC(PGD2/17:0); PC(PGD2/18:0); PC(PGD2/18:1(11Z)); PC(PGD2/18:1(9Z)); PC(PGD2/18:2(9Z,12Z)); PC(PGD2/18:3(6Z,9Z,12Z)); PC(PGD2/18:3(9Z,12Z,15Z)); PC(PGD2/18:4(6Z,9Z,12Z,15Z)); PC(PGD2/20:0); PC(PGD2/20:1(11Z)); PC(PGD2/20:2(11Z,14Z)); PC(PGD2/20:3(5Z,8Z,11Z)); PC(PGD2/20:3(8Z,11Z,14Z)); PC(PGD2/20:4(5Z,8Z,11Z,14Z)); PC(PGD2/20:4(8Z,11Z,14Z,17Z)); PC(PGD2/20:5(5Z,8Z,11Z,14Z,17Z)); PC(PGD2/22:0); PC(PGD2/22:1(13Z)); PC(PGD2/22:2(13Z,16Z)); PC(PGD2/22:3(10Z,13Z,16Z)); PC(PGD2/22:4(7Z,10Z,13Z,16Z)); PC(PGD2/22:5(4Z,7Z,10Z,13Z,16Z)); PC(PGD2/22:5(7Z,10Z,13Z,16Z,19Z)); PC(PGD2/22:6(4Z,7Z,10Z,13Z,16Z,19Z)); PC(PGD2/24:0); PC(PGD2/24:1(15Z)); PC(PGD2/2:0); PC(PGD2/DiMe(11,3)); PC(PGD2/DiMe(11,5)); PC(PGD2/DiMe(13,5)); PC(PGD2/DiMe(9,3)); PC(PGD2/DiMe(9,5)); PC(PGD2/P-16:0); PC(PGD2/P-18:0); PC(PGD2/P-18:1(11Z)); PC(PGD2/P-18:1(9Z)); PC(PGE1/14:0); PC(PGE1/14:1(9Z)); PC(PGE1/15:0); PC(PGE1/16:0); PC(PGE1/16:1(9Z)); PC(PGE1/17:0); PC(PGE1/18:0); PC(PGE1/18:1(11Z)); PC(PGE1/18:1(9Z)); PC(PGE1/18:2(9Z,12Z)); PC(PGE1/18:3(6Z,9Z,12Z)); PC(PGE1/18:3(9Z,12Z,15Z)); PC(PGE1/18:4(6Z,9Z,12Z,15Z)); PC(PGE1/20:0); PC(PGE1/20:1(11Z)); PC(PGE1/20:2(11Z,14Z)); PC(PGE1/20:3(5Z,8Z,11Z)); PC(PGE1/20:3(8Z,11Z,14Z)); PC(PGE1/20:4(5Z,8Z,11Z,14Z)); PC(PGE1/20:4(8Z,11Z,14Z,17Z)); PC(PGE1/20:5(5Z,8Z,11Z,14Z,17Z)); PC(PGE1/22:0); PC(PGE1/22:1(13Z)); PC(PGE1/22:2(13Z,16Z)); PC(PGE1/22:3(10Z,13Z,16Z)); PC(PGE1/22:4(7Z,10Z,13Z,16Z)); PC(PGE1/22:5(4Z,7Z,10Z,13Z,16Z)); PC(PGE1/22:5(7Z,10Z,13Z,16Z,19Z)); PC(PGE1/22:6(4Z,7Z,10Z,13Z,16Z,19Z)); PC(PGE1/24:0); PC(PGE1/24:1(15Z)); PC(PGE1/2:0); PC(PGE1/DiMe(11,3)); PC(PGE1/DiMe(11,5)); PC(PGE1/DiMe(13,5)); PC(PGE1/DiMe(9,3)); PC(PGE1/DiMe(9,5)); PC(PGE1/P-16:0); PC(PGE1/P-18:0); PC(PGE1/P-18:1(11Z)); PC(PGE1/P-18:1(9Z)); PC(PGE2/14:0); PC(PGE2/14:1(9Z)); PC(PGE2/15:0); PC(PGE2/16:0); PC(PGE2/16:1(9Z)); PC(PGE2/17:0); PC(PGE2/18:0); PC(PGE2/18:1(11Z)); PC(PGE2/18:1(9Z)); PC(PGE2/18:2(9Z,12Z)); PC(PGE2/18:3(6Z,9Z,12Z)); PC(PGE2/18:3(9Z,12Z,15Z)); PC(PGE2/18:4(6Z,9Z,12Z,15Z)); PC(PGE2/20:0); PC(PGE2/20:1(11Z)); PC(PGE2/20:2(11Z,14Z)); PC(PGE2/20:3(5Z,8Z,11Z)); PC(PGE2/20:3(8Z,11Z,14Z)); PC(PGE2/20:4(5Z,8Z,11Z,14Z)); PC(PGE2/20:4(8Z,11Z,14Z,17Z)); PC(PGE2/20:5(5Z,8Z,11Z,14Z,17Z)); PC(PGE2/22:0); PC(PGE2/22:1(13Z)); PC(PGE2/22:2(13Z,16Z)); PC(PGE2/22:3(10Z,13Z,16Z)); PC(PGE2/22:4(7Z,10Z,13Z,16Z)); PC(PGE2/22:5(4Z,7Z,10Z,13Z,16Z)); PC(PGE2/22:5(7Z,10Z,13Z,16Z,19Z)); PC(PGE2/22:6(4Z,7Z,10Z,13Z,16Z,19Z)); PC(PGE2/24:0); PC(PGE2/24:1(15Z)); PC(PGE2/2:0); PC(PGE2/DiMe(11,3)); PC(PGE2/DiMe(11,5)); PC(PGE2/DiMe(13,5)); PC(PGE2/DiMe(9,3)); PC(PGE2/DiMe(9,5)); PC(PGE2/P-16:0); PC(PGE2/P-18:0); PC(PGE2/P-18:1(11Z)); PC(PGE2/P-18:1(9Z)); PC(PGF1alpha/14:0); PC(PGF1alpha/14:1(9Z)); PC(PGF1alpha/15:0); PC(PGF1alpha/16:0); PC(PGF1alpha/16:1(9Z)); PC(PGF1alpha/17:0); PC(PGF1alpha/18:0); PC(PGF1alpha/18:1(11Z)); PC(PGF1alpha/18:1(9Z)); PC(PGF1alpha/18:2(9Z,12Z)); PC(PGF1alpha/18:3(6Z,9Z,12Z)); PC(PGF1alpha/18:3(9Z,12Z,15Z)); PC(PGF1alpha/18:4(6Z,9Z,12Z,15Z)); PC(PGF1alpha/20:0); PC(PGF1alpha/20:1(11Z)); PC(PGF1alpha/20:2(11Z,14Z)); PC(PGF1alpha/20:3(5Z,8Z,11Z)); PC(PGF1alpha/20:3(8Z,11Z,14Z)); PC(PGF1alpha/20:4(5Z,8Z,11Z,14Z)); PC(PGF1alpha/20:4(8Z,11Z,14Z,17Z)); PC(PGF1alpha/20:5(5Z,8Z,11Z,14Z,17Z)); PC(PGF1alpha/22:0); PC(PGF1alpha/22:1(13Z)); PC(PGF1alpha/22:2(13Z,16Z)); PC(PGF1alpha/22:3(10Z,13Z,16Z)); PC(PGF1alpha/22:4(7Z,10Z,13Z,16Z)); PC(PGF1alpha/22:5(4Z,7Z,10Z,13Z,16Z)); PC(PGF1alpha/22:5(7Z,10Z,13Z,16Z,19Z)); PC(PGF1alpha/22:6(4Z,7Z,10Z,13Z,16Z,19Z)); PC(PGF1alpha/24:0); PC(PGF1alpha/24:1(15Z)); PC(PGF1alpha/2:0); PC(PGF1alpha/DiMe(11,3)); PC(PGF1alpha/DiMe(11,5)); PC(PGF1alpha/DiMe(13,5)); PC(PGF1alpha/DiMe(9,3)); PC(PGF1alpha/DiMe(9,5)); PC(PGF1alpha/P-16:0); PC(PGF1alpha/P-18:0); PC(PGF1alpha/P-18:1(11Z)); PC(PGF1alpha/P-18:1(9Z)); PC(PGF2alpha/14:0); PC(PGF2alpha/14:1(9Z)); PC(PGF2alpha/15:0); PC(PGF2alpha/16:0); PC(PGF2alpha/16:1(9Z)); PC(PGF2alpha/17:0); PC(PGF2alpha/18:0); PC(PGF2alpha/18:1(11Z)); PC(PGF2alpha/18:1(9Z)); PC(PGF2alpha/18:2(9Z,12Z)); PC(PGF2alpha/18:3(6Z,9Z,12Z)); PC(PGF2alpha/18:3(9Z,12Z,15Z)); PC(PGF2alpha/18:4(6Z,9Z,12Z,15Z)); PC(PGF2alpha/20:0); PC(PGF2alpha/20:1(11Z)); PC(PGF2alpha/20:2(11Z,14Z)); PC(PGF2alpha/20:3(5Z,8Z,11Z)); PC(PGF2alpha/20:3(8Z,11Z,14Z)); PC(PGF2alpha/20:4(5Z,8Z,11Z,14Z)); PC(PGF2alpha/20:4(8Z,11Z,14Z,17Z)); PC(PGF2alpha/20:5(5Z,8Z,11Z,14Z,17Z)); PC(PGF2alpha/22:0); PC(PGF2alpha/22:1(13Z)); PC(PGF2alpha/22:2(13Z,16Z)); PC(PGF2alpha/22:3(10Z,13Z,16Z)); PC(PGF2alpha/22:4(7Z,10Z,13Z,16Z)); PC(PGF2alpha/22:5(4Z,7Z,10Z,13Z,16Z)); PC(PGF2alpha/22:5(7Z,10Z,13Z,16Z,19Z)); PC(PGF2alpha/22:6(4Z,7Z,10Z,13Z,16Z,19Z)); PC(PGF2alpha/24:0); PC(PGF2alpha/24:1(15Z)); PC(PGF2alpha/2:0); PC(PGF2alpha/DiMe(11,3)); PC(PGF2alpha/DiMe(11,5)); PC(PGF2alpha/DiMe(13,5)); PC(PGF2alpha/DiMe(9,3)); PC(PGF2alpha/DiMe(9,5)); PC(PGF2alpha/P-16:0); PC(PGF2alpha/P-18:0); PC(PGF2alpha/P-18:1(11Z)); PC(PGF2alpha/P-18:1(9Z)); PC(PGJ2/14:0); PC(PGJ2/14:1(9Z)); PC(PGJ2/15:0); PC(PGJ2/16:0); PC(PGJ2/16:1(9Z)); PC(PGJ2/17:0); PC(PGJ2/18:0); PC(PGJ2/18:1(11Z)); PC(PGJ2/18:1(9Z)); PC(PGJ2/18:2(9Z,12Z)); PC(PGJ2/18:3(6Z,9Z,12Z)); PC(PGJ2/18:3(9Z,12Z,15Z)); PC(PGJ2/18:4(6Z,9Z,12Z,15Z)); PC(PGJ2/20:0); PC(PGJ2/20:1(11Z)); PC(PGJ2/20:2(11Z,14Z)); PC(PGJ2/20:3(5Z,8Z,11Z)); PC(PGJ2/20:3(8Z,11Z,14Z)); PC(PGJ2/20:4(5Z,8Z,11Z,14Z)); PC(PGJ2/20:4(8Z,11Z,14Z,17Z)); PC(PGJ2/20:5(5Z,8Z,11Z,14Z,17Z)); PC(PGJ2/22:0); PC(PGJ2/22:1(13Z)); PC(PGJ2/22:2(13Z,16Z)); PC(PGJ2/22:3(10Z,13Z,16Z)); PC(PGJ2/22:4(7Z,10Z,13Z,16Z)); PC(PGJ2/22:5(4Z,7Z,10Z,13Z,16Z)); PC(PGJ2/22:5(7Z,10Z,13Z,16Z,19Z)); PC(PGJ2/22:6(4Z,7Z,10Z,13Z,16Z,19Z)); PC(PGJ2/24:0); PC(PGJ2/24:1(15Z)); PC(PGJ2/2:0); PC(PGJ2/DiMe(11,3)); PC(PGJ2/DiMe(11,5)); PC(PGJ2/DiMe(13,5)); PC(PGJ2/DiMe(9,3)); PC(PGJ2/DiMe(9,5)); PC(PGJ2/P-16:0); PC(PGJ2/P-18:0); PC(PGJ2/P-18:1(11Z)); PC(PGJ2/P-18:1(9Z)); PC(TXB2/14:0); PC(TXB2/14:1(9Z)); PC(TXB2/15:0); PC(TXB2/16:0); PC(TXB2/16:1(9Z)); PC(TXB2/17:0); PC(TXB2/18:0); PC(TXB2/18:1(11Z)); PC(TXB2/18:1(9Z)); PC(TXB2/18:2(9Z,12Z)); PC(TXB2/18:3(6Z,9Z,12Z)); PC(TXB2/18:3(9Z,12Z,15Z)); PC(TXB2/18:4(6Z,9Z,12Z,15Z)); PC(TXB2/20:0); PC(TXB2/20:1(11Z)); PC(TXB2/20:2(11Z,14Z)); PC(TXB2/20:3(5Z,8Z,11Z)); PC(TXB2/20:3(8Z,11Z,14Z)); PC(TXB2/20:4(5Z,8Z,11Z,14Z)); PC(TXB2/20:4(8Z,11Z,14Z,17Z)); PC(TXB2/20:5(5Z,8Z,11Z,14Z,17Z)); PC(TXB2/22:0); PC(TXB2/22:1(13Z)); PC(TXB2/22:2(13Z,16Z)); PC(TXB2/22:3(10Z,13Z,16Z)); PC(TXB2/22:4(7Z,10Z,13Z,16Z))